One subsystem of iCEM (opencobra/cobratoolbox), a genome-scale metabolic model of Homo sapiens: 7 reactions and 4 genes.

reaction | equation | compartment | EC | gene rule | PMID
Adenosine deaminase | H2O + H+ + Adenosine => Ammonium + Inosine | cytosol | 3.5.4.4 | ADA | -
Purine-nucleoside phosphorylase (Inosine) | phosphate + Inosine <=> Hypoxanthine + alpha-D-Ribose 1-phosphate | cytosol | 2.4.2.1, 2.4.2.15 | PNP | -
Purine-nucleoside phosphorylase (Deoxyinosine) | phosphate + Deoxyinosine <=> 2-Deoxy-D-ribose 1-phosphate + Hypoxanthine | cytosol | 2.4.2.1, 2.4.2.4 | PNP | -
Purine-nucleoside phosphorylase (Deoxyadenosine) | phosphate + 2-deoxyadenosine <=> 2-Deoxy-D-ribose 1-phosphate + Adenine | cytosol | 2.4.2.1 | PNP | -
Purine-nucleoside phosphorylase (Deoxyguanosine) | phosphate + Deoxyguanosine <=> 2-Deoxy-D-ribose 1-phosphate + Guanine | cytosol | 2.4.2.1, 2.4.2.4 | PNP | -
Purine-nucleoside phosphorylase (Guanosine) | phosphate + Guanosine <=> Guanine + alpha-D-Ribose 1-phosphate | cytosol | 2.4.2.1, 2.4.2.15 | PNP | -
5'-nucleotidase (IMP) | H2O + IMP => phosphate + Inosine | cytosol | 3.1.3.5, 3.1.3.99 | (NT5C2) or (NT5C1B) or (NT5C1B) | -

Subsystem: Purine Catabolism